Pyrimidine metabolism in an organism or community that the file does not name
Subsystem of Bifidobacterium_SEED_model (itsamit/BovineGut), a genome-scale metabolic model of an organism or community that the file does not name. It holds 27 reactions and 23 genes.
The model file names no subsystems; reactions are grouped by the subsystem or pathway that their identifiers have in BiGG, VMH, KEGG or MetaCyc, so a group may be only a fragment of its pathway.

- ATP + CMP + H+ ⇌ ADP + CDP in the cytosol_0. ATP:CMP phosphotransferase (EC 2.7.4.14, 2.7.4.25), encoded by fig|6666666.1104739.peg.295.
- CDP + ATP → CTP + ADP in the cytosol_0. ATP CDP phosphotransferase (EC 2.7.4.6), encoded by unknown gene.
- CTP + trdrd → H2O + dCTP + trdox in the cytosol_0. 2 Deoxyuridine 5 triphosphate oxydized thioredoxin 2 oxidoreductase (EC 1.17.4.2), encoded by fig|6666666.1104739.peg.1235.
- NADPH + H+ + trdox ⇌ NADP + trdrd in the cytosol_0. NADPH oxidized thioredoxin oxidoreductase (EC 1.6.4.5, 1.8.1.9), encoded by fig|6666666.1104739.peg.1127.
- UTP + trdrd → H2O + dUTP + trdox in the cytosol_0. 2 Deoxyuridine 5 triphosphate oxydized thioredoxin 2 oxidoreductase (EC 1.17.4.2), encoded by fig|6666666.1104739.peg.1235.
- H2O + dUTP → PPi + 2 H+ + dUMP in the cytosol_0. dUTP nucleotidohydrolase (EC 3.6.1.19, 3.6.1.23), encoded by fig|6666666.1104739.peg.471 or fig|6666666.1104739.peg.400.
- ATP + H+ + dUMP ⇌ ADP + dUDP in the cytosol_0. ATP dUMP phosphotransferase (EC 2.7.4.4, 2.7.4.9), encoded by fig|6666666.1104739.peg.264 or fig|6666666.1104739.peg.797.
- 5-10-Methylenetetrahydrofolate + dUMP ⇌ dTMP + Dihydrofolate in the cytosol_0. 5,10-Methylenetetrahydrofolate:dUMP C-methyltransferase (EC 2.1.1.45), encoded by fig|6666666.1104739.peg.877.
- ATP + H+ + dTMP ⇌ ADP + dTDP in the cytosol_0. ATP:dTMP phosphotransferase (EC 2.7.4.12, 2.7.4.13, 2.7.4.9), encoded by fig|6666666.1104739.peg.1026.
- ATP + NH3 + UTP ⇌ ADP + Phosphate + CTP + 2 H+ in the cytosol_0. UTP:ammonia ligase(ADP-forming) (EC 6.3.4.2), encoded by fig|6666666.1104739.peg.180 or fig|6666666.1104739.peg.316.
- H2O + CTP → PPi + CMP + 2 H+ in the cytosol_0. CTP diphosphohydrolase (diphosphate-forming) (EC 3.6.1.-, 3.6.1.65, 3.6.1.8), no gene assigned.
- ATP + H+ + dCMP ⇌ ADP + dCDP in the cytosol_0. ATP dCMP phosphotransferase (EC 2.7.4.14, 2.7.4.25), encoded by fig|6666666.1104739.peg.295.
- H2O + S-Dihydroorotate ⇌ H+ + N-Carbamoyl-L-aspartate in the cytosol_0. (S)-Dihydroorotate amidohydrolase (EC 3.5.2.3), encoded by fig|6666666.1104739.peg.243.
- H2O + ATP + L-Glutamine + UTP → ADP + Phosphate + L-Glutamate + CTP + 2 H+ in the cytosol_0. UTP L glutamine amido ligase ADP forming (EC 6.3.4.2), encoded by fig|6666666.1104739.peg.180 or fig|6666666.1104739.peg.316.
- H2O + 2 ATP + L-Glutamine + H2CO3 → 2 ADP + Phosphate + L-Glutamate + 2 H+ + Carbamoylphosphate in the cytosol_0. hydrogen carbonate L glutamine amido ligase ADP forming carbamate phosphorylating (EC 6.3.5.5), encoded by (fig|6666666.1104739.peg.795) and (fig|6666666.1104739.peg.794).
- L-Aspartate + Carbamoylphosphate → Phosphate + H+ + N-Carbamoyl-L-aspartate in the cytosol_0. Carbamoyl-phosphate:L-aspartate carbamoyltransferase (EC 2.1.3.2), encoded by fig|6666666.1104739.peg.241 or fig|6666666.1104739.peg.242.
- H2O + H+ + Deoxycytidine → NH3 + Deoxyuridine in the cytosol_0. Deoxycytidine aminohydrolase (EC 3.5.4.14, 3.5.4.5), encoded by fig|6666666.1104739.peg.141.
- H2O + CMP ⇌ Phosphate + Cytidine in the cytosol_0. Cytidine-5'-monophosphate phosphohydrolase (EC 3.1.3.5, 3.1.3.91), no gene assigned.
- ITP + Cytidine ⇌ CMP + H+ + IDP in the cytosol_0. ITP:cytidine 5'-phosphotransferase (EC 2.7.1.48), encoded by fig|6666666.1104739.peg.295.
- H2O + H+ + Cytidine → NH3 + Uridine in the cytosol_0. Cytidine aminohydrolase (EC 3.5.4.5), encoded by fig|6666666.1104739.peg.141.
- Phosphate + Cytidine ⇌ Ribose 1-phosphate + Cytosine in the cytosol_0. Cytidine:orthophosphate alpha-D-ribosyltransferase (EC 2.4.2.2), no gene assigned.
- H2O + H+ + Cytosine → NH3 + Uracil in the cytosol_0. Cytosine aminohydrolase (EC 3.5.4.1), no gene assigned.
- Uracil + PRPP → PPi + H+ + UMP in the cytosol_0. UMP diphosphate phospho alpha D ribosyltransferase (EC 2.4.2.9), encoded by (fig|6666666.1104739.peg.1057) and unknown gene.
- ATP + H+ + UMP ⇌ ADP + UDP in the cytosol_0. ATP UMP phosphotransferase (EC 2.7.4.14, 2.7.4.22, 2.7.4.4), encoded by fig|6666666.1104739.peg.264 or fig|6666666.1104739.peg.930 or fig|6666666.1104739.peg.797.
- NAD + S-Dihydroorotate ⇌ NADH + H+ + Orotate in the cytosol_0. (S)-dihydroorotate:NAD+ oxidoreductase (EC 1.3.1.14, 1.3.3.2), no gene assigned.
- PRPP + Orotate → PPi + H+ + Orotidylic acid in the cytosol_0. Orotidine 5 phosphate diphosphate phospho alpha D ribosyl transferase (EC 2.4.2.10), encoded by fig|6666666.1104739.peg.247 or fig|6666666.1104739.peg.768.
- H+ + Orotidylic acid → CO2 + UMP in the cytosol_0. orotidine 5 phosphate carboxy lyase UMP forming (EC 4.1.1.23), encoded by fig|6666666.1104739.peg.796 or fig|6666666.1104739.peg.244.

Genes: fig|6666666.1104739.peg.295, fig|6666666.1104739.peg.1235, fig|6666666.1104739.peg.796, fig|6666666.1104739.peg.244, fig|6666666.1104739.peg.247, fig|6666666.1104739.peg.768, fig|6666666.1104739.peg.243, fig|6666666.1104739.peg.1057, fig|6666666.1104739.peg.180, fig|6666666.1104739.peg.316, fig|6666666.1104739.peg.241, fig|6666666.1104739.peg.242, fig|6666666.1104739.peg.795, fig|6666666.1104739.peg.794, fig|6666666.1104739.peg.264, fig|6666666.1104739.peg.797, fig|6666666.1104739.peg.141, fig|6666666.1104739.peg.930, fig|6666666.1104739.peg.471, fig|6666666.1104739.peg.400, fig|6666666.1104739.peg.1026, fig|6666666.1104739.peg.1127, fig|6666666.1104739.peg.877